Model Exported from COBRA Toolbox (emilpaulitz/PCM): MetaCyc:guanosine ribonucleotides de novo biosynthesis
Organism: Arabidopsis thaliana
4 reactions and 12 genes.

1. ATP:GDP phosphotransferase (R00330), EC 2.7.4.6
   Adenosine 5-triphosphate + Guanosine diphosphate -> Adenosine 5-diphosphate + Guanosine triphosphate  (chloroplast)
   Genes: GH714_023802 or lcl_JAAGAX010000005.1_prot_KAF2313454.1_2353 or lcl_JAAGAX010000014.1_prot_KAF2293220.1_352

2. ATP:GMP phosphotransferase (R00332), EC 2.7.4.8
   Adenosine 5-triphosphate + GMP <-> Adenosine 5-diphosphate + Guanosine diphosphate + 2 H+, proton  (chloroplast)
   Genes: AT3G06200
   Note: Imported from aragem model, gpr from Uniprot

3. IMP:NAD+ oxidoreductase (R01130), EC 1.1.1.205
   H2O, water + Nicotinamide adenine dinucleotide + H+, proton + Inosine 5-Monophosphate <-> Nicotinamide adenine dinucleotide - reduced + Xanthosine 5'-phosphate  (chloroplast)
   Genes: GRMZM2G035042_T01.CDS
   Note: Evidence and GPR from Uniprot or BRENDA

4. xanthosine-5'-phosphate:L-glutamine amido-ligase (AMP-forming) (R01231), EC 6.3.5.2
   H2O, water + Adenosine 5-triphosphate + Glutamine + Xanthosine 5'-phosphate -> Diphosphate, Pyrophosphate + Adenosine 5-monophosphate + Glutamate + 2 H+, proton + GMP  (chloroplast)
   Genes: GRMZM2G029573_T02.CDS or GRMZM2G029573_T03.CDS or GRMZM2G029573_T04.CDS or GRMZM2G147450_T03.CDS or GRMZM2G147450_T01.CDS or GRMZM2G147450_T02.CDS or GRMZM2G029573_T01.CDS
   Note: Evidence and GPR from Uniprot or BRENDA